filtered-Reactions.tbl (DriesClose/Validation-PaRMMoSaHN): allantoin degradation to ureidoglycolate II (ammonia producing)
Organism: an organism or community that the file does not name
3 reactions and 1 gene.

- H2O + Allantoin → Allantoate in the cytosol. Allantoin amidohydrolase (EC 3.5.2.5), encoded by KDHFCO_07845.
- H2O + (R)-Allantoin → Allantoate in the cytosol. Allantoin amidohydrolase (EC 3.5.2.5), encoded by KDHFCO_07845.
- H2O + (S)-(+)-allantoin → Allantoate in the cytosol. (S)(+)-Allantoin amidohydrolase (EC 3.5.2.5), encoded by KDHFCO_07845.